Terpenoid backbone biosynthesis in Schwartzia succinivorans
Subsystem of 55507.0 (lanl/friendlyNets), a genome-scale metabolic model of Schwartzia succinivorans. It holds 11 reactions and 6 genes.
The model file names no subsystems; reactions are grouped by the subsystem or pathway that their identifiers have in BiGG, VMH, KEGG or MetaCyc, so a group may be only a fragment of its pathway.

1. 1-Deoxy-D-xylulose-5-phosphate isomeroreductase, EC 1.1.1.267
   2-C-methyl-D-erythritol4-phosphate + NADP ⇌ 1-deoxy-D-xylulose5-phosphate + NADPH + H+  (cytosol)
   Genes: MBE6094563.1

2. CTP: 2-C-Methyl-D-erythritol 4-phosphate cytidylyltransferase, EC 2.7.7.60
   CTP + 2-C-methyl-D-erythritol4-phosphate → 4--cytidine5-diphospho-2-C-methyl-D-erythritol + PPi  (cytosol)
   Genes: MBE6095786.1

3. ATP:4-(Cytidine 5'-diphospho)-2-C-methyl-D-erythritol 2-phosphotransferase, EC 2.7.1.148
   ATP + 4--cytidine5-diphospho-2-C-methyl-D-erythritol → ADP + H+ + 2-phospho-4--cytidine5-diphospho-2-C-methyl-D-erythritol  (cytosol)

4. 2-Phospho-4-(cytidine 5'-diphospho)-2-C-methyl-D-erythritol CMP-lyase (cyclizing), EC 4.6.1.12
   2-phospho-4--cytidine5-diphospho-2-C-methyl-D-erythritol ⇌ 2-C-methyl-D-erythritol2-4-cyclodiphosphate + CMP  (cytosol)
   Genes: MBE6095785.1

5. (E)-4-hydroxy-3-methylbut-2-en-1-yl-diphosphate:oxidized ferredoxinoxidoreductase (hydrating), EC 1.17.7.1
   2 H+ + 2-C-methyl-D-erythritol2-4-cyclodiphosphate + 2 Reducedferredoxin → H2O + 1-Hydroxy-2-methyl-2-butenyl 4-diphosphate + 2 Oxidizedferredoxin  (cytosol)

6. 1-hydroxy-2-methyl-2-(E)-butenyl 4-diphosphate reductase (dmpp), EC 1.17.1.2
   1-Hydroxy-2-methyl-2-butenyl 4-diphosphate + NADH + H+ → DMAPP + H2O + NAD  (cytosol)
   Genes: MBE6094589.1

7. Dimethylallyl-diphosphate:isopentenyl-diphosphate, EC 2.5.1.1
   Isopentenyldiphosphate + DMAPP → PPi + H+ + Geranyldiphosphate  (cytosol)

8. Geranyl-diphosphate:isopentenyl-diphosphate geranyltrans-transferase, EC 2.5.1.10
   Geranyldiphosphate + Isopentenyldiphosphate → PPi + H+ + Farnesyldiphosphate  (cytosol)
   Genes: MBE6095796.1

9. (2E,6E)-farnesyl-diphosphate:isopentenyl-diphosphate farnesyltranstransferase (adding 4 isopentenyl units), EC 2.5.1.30
   4 Isopentenyldiphosphate + Farnesyldiphosphate → 4 PPi + 4 H+ + all-trans-Heptaprenyl diphosphate  (cytosol)
   Genes: MBE6094365.1

10. isopentenyl-diphosphate:NAD(P)+ oxidoreductase, EC 1.17.1.2
   NADPH + H+ + 1-Hydroxy-2-methyl-2-butenyl 4-diphosphate → H2O + NADP + Isopentenyldiphosphate  (cytosol)
   Genes: MBE6094589.1

11. (2E,6E)-farnesyl-diphosphate:isopentenyl-diphosphate cistransferase (adding 8 isopentenyl units), EC 2.5.1.31
   7 Isopentenyldiphosphate + trans,trans,cis-Geranylgeranyl diphosphate → 7 PPi + 7 H+ + Bactoprenyl diphosphate  (cytosol)